De Novo Triacylglycerol Biosynthesis TG(20:0/17:0/19:0) (SMP0104567, PW105608)

Organism: Rattus norvegicus
Category: Metabolite Pathway / Metabolic

Summary
A triglyceride (TG, triacylglycerol, TAG, or triacylglyceride) is an ester derived from glycerol and three fatty acids. Triglycerides are the main constituents of body fat in humans and other animals, as well as vegetable fat. They are also present in the blood to enable the bidirectional transference of adipose fat and blood glucose from the liver, and are a major component of human skin oils (Wikipedia). De novo biosynthesis of triglycerides is also known as the phosphatidic acid pathway, and it is mainly associated with the liver and adipose tissue. All membrane-localized enzymes are coloured dark green in the image. First, dihydroxyacetone phosphate (or glycerone phosphate) from glycolysis is used by the cytosolic enzyme glycerol-3-phosphate dehydrogenase [NAD(+)] to synthesize sn-glycerol 3-phosphate. Second, the mitochondrial outer membrane enzyme glycerol-3-phosphate acyltransferase esterifies an acyl-group to the sn-1 position of sn-glycerol 3-phosphate to form 1-acyl-sn-glycerol 3-phosphate (lysophosphatidic acid or LPA). The next three steps are localized to the endoplasmic reticulum membrane. The enzyme 1-acyl-sn-glycerol-3-phosphate acyltransferase converts LPA into phosphatidic acid (1,2-diacyl-sn-glycerol 3-phosphate) by esterifying an acyl-group to the sn-2 position of the glycerol backbone. Next, magnesium-dependent phosphatidate phosphatase catalyzes the conversion of phosphatidic acid into diacylglycerol. Last, the enzyme diacylglycerol O-acyltransferase synthesizes triacylglycerol from diacylglycerol and a fatty acyl-CoA.

Steps
1. NADH + Dihydroxyacetone phosphate + Hydrogen Ion => NAD + Glycerol 3-phosphate; catalyst: Glycerol-3-phosphate dehydrogenase [NAD(+)], cytoplasmic (Gpd1l)
2. Eicosanoyl-CoA + Glycerol 3-phosphate => Coenzyme A + LPA(20:0/0:0); catalyst: Glycerol-3-phosphate acyltransferase 2, mitochondrial (Gpat2)
3. Transport: LPA(20:0/0:0) [Mitochondrial Outer Membrane] => LPA(20:0/0:0) [Endoplasmic Reticulum Membrane]
4. LPA(20:0/0:0) + Heptadecanoyl-CoA => Coenzyme A + PA(20:0/17:0); catalyst: 1-acylglycerol-3-phosphate O-acyltransferase 1
5. PA(20:0/17:0) + Water => DG(20:0/17:0/0:0) + Phosphate; catalyst: Lipin 2
6. DG(20:0/17:0/0:0) + Nonadecanoyl-CoA => Coenzyme A + TG(20:0/17:0/19:0); catalyst: Diacylglycerol O-acyltransferase (Dgat1)

Linked pathways
Glycolysis via Dihydroxyacetone phosphate

Proteins
Glycerol-3-phosphate dehydrogenase [NAD(+)] (Gpd1l, D3ZAP9); Glycerol-3-phosphate acyltransferase 2, mitochondrial (Gpat2, D3ZI76); 1-acylglycerol-3-phosphate O-acyltransferase 1; Lipin 2; Diacylglycerol O-acyltransferase 1 (Dgat1, Q9ERM3)

Metabolites
Coenzyme A; DG(20:0/17:0/0:0); Dihydroxyacetone phosphate; Eicosanoyl-CoA; Glycerol 3-phosphate; Heptadecanoyl-CoA; Hydrogen Ion; LPA(20:0/0:0); NAD; NADH; Nonadecanoyl-CoA; PA(20:0/17:0); Phosphate; TG(20:0/17:0/19:0); Water

References
PMID 15057822, PMID 22673903